One subsystem of Path2Models BMID000000142695, a genome-scale metabolic model of Ruminococcus champanellensis (strain DSM 18848 / JCM 17042 / 18P13): 7 reactions and 2 genes.
The model assigns no subsystems; reactions are grouped by the KEGG pathway of their KEGG reaction, so a group may be only a fragment of its pathway. Arrows are two-way because the pipeline did not curate directions.

- H(+) + pyridoxamine 5'-phosphate(1-) + ADP ⇌ ATP + pyridoxaminium(1+) in the intracellular. ATP:pyridoxal 5'-phosphotransferase (EC 2.7.1.35), encoded by RUM_RS01075. KEGG R02493.
- H2O + pyridoxamine 5'-phosphate(1-) ⇌ pyridoxaminium(1+) + phosphate in the intracellular. pyridoxamine-5'-phosphate phosphohydrolase (EC 3.1.3.74), encoded by RUM_RS01075. KEGG R02494.
- H(+) + pyridoxine 5'-phosphate(2-) + ADP ⇌ ATP + pyridoxine in the intracellular. ATP:pyridoxine 5'-phosphotransferase (EC 2.7.1.-, 2.7.1.35), encoded by RUM_RS01075. KEGG R01909.
- H2O + pyridoxine 5'-phosphate(2-) ⇌ pyridoxine + phosphate in the intracellular. pyridoxine-5'-phosphate phosphohydrolase (EC 3.1.3.74), encoded by RUM_RS01075. KEGG R01911.
- 2-oxoglutarate + 4-(phosphonooxy)-L-threonine ⇌ (R)-3-hydroxy-2-oxo-4-(phosphonatoooxy)butanoate + L-glutamate in the intracellular. O-Phospho-4-hydroxy-L-threonine:2-oxoglutarate aminotransferase (EC 2.6.1.52), encoded by serC. KEGG R05085.
- H(+) + pyridoxal 5'-phosphate + ADP ⇌ ATP + pyridoxal in the intracellular. ATP:pyridoxal 5'-phosphotransferase (EC 2.7.1.35), encoded by RUM_RS01075. KEGG R00174.
- pyridoxal + phosphate ⇌ pyridoxal 5'-phosphate + H2O in the intracellular. pyridoxal-5'-phosphate phosphohydrolase (EC 3.1.3.74), encoded by RUM_RS01075. KEGG R00173.

Genes: RUM_RS01075, serC

Subsystem: Vitamin B6 metabolism